Inositol phosphate metabolism in Saccharomyces cerevisiae S288C
Subsystem of Model Exported from COBRA Toolbox (hongzhonglu/yeast_GEM_multi_omics_analysis), a genome-scale metabolic model of Saccharomyces cerevisiae S288C. It holds 134 reactions and 15 genes.

reaction | equation | compartment | EC | gene rule | PMID
r_0073: 4PP-IP5 depyrophosphorylation to IP6 | 4-diphospho-1D-myo-inositol pentakisphosphate + H2O => H+ + myo-inositol hexakisphosphate + phosphate | cytoplasm | - | VIP1 or DDP1 | -
r_0082: 5-diphosphoinositol-1,2,3,4,6-pentakisphosphate diphosphohydrolase | 5-diphospho-1D-myo-inositol pentakisphosphate + H2O => H+ + myo-inositol hexakisphosphate + phosphate | cytoplasm | - | DDP1 | -
r_0092: 6PP-IP5 depyrophosphorylation to IP6 | 6-diphospho-1D-myo-inositol pentakisphosphate + H2O => H+ + myo-inositol hexakisphosphate + phosphate | cytoplasm | - | VIP1 or DDP1 | -
r_0357: diphosphoinositol-1,3,4,6-tetrakisphosphate diphosphohydrolase | 5,6-bis(diphospho)-1D-myo-inositol tetrakisphosphate + 3 H2O => 3 H+ + myo-inositol 1,3,4,5,6-pentakisphosphate + 3 phosphate | cytoplasm | - | DDP1 | -
r_0758: myo-inositol-1-phosphate synthase | D-glucose 6-phosphate => 1D-myo-inositol 1-phosphate | cytoplasm | - | INO1 | -
r_0757: myo-inositol 1-phosphatase | 1D-myo-inositol 1-phosphate + H2O => myo-inositol + phosphate | cytoplasm | - | INM2 or INM1 | -
r_2454: PI synthase (1-16:0, 2-16:1), ER membrane | CDP-diacylglycerol (1-16:0, 2-16:1) + myo-inositol => 2 H+ + CMP + 1-phosphatidyl-1D-myo-inositol (1-16:0, 2-16:1) | cytoplasm | - | PIS1 | -
r_2455: PI synthase (1-16:1, 2-16:1), ER membrane | CDP-diacylglycerol (1-16:1, 2-16:1) + myo-inositol => 2 H+ + CMP + 1-phosphatidyl-1D-myo-inositol (1-16:1, 2-16:1) | cytoplasm | - | PIS1 | -
r_2456: PI synthase (1-18:0, 2-16:1), ER membrane | CDP-diacylglycerol (1-18:0, 2-16:1) + myo-inositol => 2 H+ + CMP + 1-phosphatidyl-1D-myo-inositol (1-18:0, 2-16:1) | cytoplasm | - | PIS1 | -
r_2457: PI synthase (1-18:1, 2-16:1), ER membrane | CDP-diacylglycerol (1-18:1, 2-16:1) + myo-inositol => 2 H+ + CMP + 1-phosphatidyl-1D-myo-inositol (1-18:1, 2-16:1) | cytoplasm | - | PIS1 | -
r_2458: PI synthase (1-16:0, 2-18:1), ER membrane | CDP-diacylglycerol (1-16:0, 2-18:1) + myo-inositol => 2 H+ + CMP + 1-phosphatidyl-1D-myo-inositol (1-16:0, 2-18:1) | cytoplasm | - | PIS1 | -
r_2459: PI synthase (1-16:1, 2-18:1), ER membrane | CDP-diacylglycerol (1-16:1, 2-18:1) + myo-inositol => 2 H+ + CMP + 1-phosphatidyl-1D-myo-inositol (1-16:1, 2-18:1) | cytoplasm | - | PIS1 | -
r_2460: PI synthase (1-18:0, 2-18:1), ER membrane | CDP-diacylglycerol (1-18:0, 2-18:1) + myo-inositol => 2 H+ + CMP + 1-phosphatidyl-1D-myo-inositol (1-18:0, 2-18:1) | cytoplasm | - | PIS1 | -
r_2461: PI synthase (1-18:1, 2-18:1), ER membrane | CDP-diacylglycerol (1-18:1, 2-18:1) + myo-inositol => 2 H+ + CMP + 1-phosphatidyl-1D-myo-inositol (1-18:1, 2-18:1) | cytoplasm | - | PIS1 | -
r_2844: phosphatidylinositol 4-kinase (1-16:0, 2-16:1), nucleus | ATP + H+ + 1-phosphatidyl-1D-myo-inositol (1-16:0, 2-16:1) => ADP + 1-phosphatidyl-1D-myo-inositol 4-phosphate (1-16:0, 2-16:1) | cytoplasm | - | PIK1 | -
r_2845: phosphatidylinositol 4-kinase (1-16:1, 2-16:1), nucleus | ATP + H+ + 1-phosphatidyl-1D-myo-inositol (1-16:1, 2-16:1) => ADP + 1-phosphatidyl-1D-myo-inositol 4-phosphate (1-16:1, 2-16:1) | cytoplasm | - | PIK1 | -
r_2846: phosphatidylinositol 4-kinase (1-18:0, 2-16:1), nucleus | ATP + H+ + 1-phosphatidyl-1D-myo-inositol (1-18:0, 2-16:1) => ADP + 1-phosphatidyl-1D-myo-inositol 4-phosphate (1-18:0, 2-16:1) | cytoplasm | - | PIK1 | -
r_2847: phosphatidylinositol 4-kinase (1-18:1, 2-16:1), nucleus | ATP + H+ + 1-phosphatidyl-1D-myo-inositol (1-18:1, 2-16:1) => ADP + 1-phosphatidyl-1D-myo-inositol 4-phosphate (1-18:1, 2-16:1) | cytoplasm | - | PIK1 | -
r_2848: phosphatidylinositol 4-kinase (1-16:0, 2-18:1), nucleus | ATP + H+ + 1-phosphatidyl-1D-myo-inositol (1-16:0, 2-18:1) => ADP + 1-phosphatidyl-1D-myo-inositol 4-phosphate (1-16:0, 2-18:1) | cytoplasm | - | PIK1 | -
r_2849: phosphatidylinositol 4-kinase (1-16:1, 2-18:1), nucleus | ATP + H+ + 1-phosphatidyl-1D-myo-inositol (1-16:1, 2-18:1) => ADP + 1-phosphatidyl-1D-myo-inositol 4-phosphate (1-16:1, 2-18:1) | cytoplasm | - | PIK1 | -
r_2850: phosphatidylinositol 4-kinase (1-18:0, 2-18:1), nucleus | ATP + H+ + 1-phosphatidyl-1D-myo-inositol (1-18:0, 2-18:1) => ADP + 1-phosphatidyl-1D-myo-inositol 4-phosphate (1-18:0, 2-18:1) | cytoplasm | - | PIK1 | -
r_2851: phosphatidylinositol 4-kinase (1-18:1, 2-18:1), nucleus | ATP + H+ + 1-phosphatidyl-1D-myo-inositol (1-18:1, 2-18:1) => ADP + 1-phosphatidyl-1D-myo-inositol 4-phosphate (1-18:1, 2-18:1) | cytoplasm | - | PIK1 | -
r_3128: PI 3-P phosphatase (1-16:0, 2-16:1), ER membrane | H2O + 1-phosphatidyl-1D-myo-inositol 3-phosphate (1-16:0, 2-16:1) => 2 H+ + phosphate + 1-phosphatidyl-1D-myo-inositol (1-16:0, 2-16:1) | cytoplasm | - | SAC1 | -
r_3129: PI 3-P phosphatase (1-16:1, 2-16:1), ER membrane | H2O + 1-phosphatidyl-1D-myo-inositol 3-phosphate (1-16:1, 2-16:1) => 2 H+ + phosphate + 1-phosphatidyl-1D-myo-inositol (1-16:1, 2-16:1) | cytoplasm | - | SAC1 | -
r_3130: PI 3-P phosphatase (1-18:0, 2-16:1), ER membrane | H2O + 1-phosphatidyl-1D-myo-inositol 3-phosphate (1-18:0, 2-16:1) => 2 H+ + phosphate + 1-phosphatidyl-1D-myo-inositol (1-18:0, 2-16:1) | cytoplasm | - | SAC1 | -
r_3131: PI 3-P phosphatase (1-18:1, 2-16:1), ER membrane | H2O + 1-phosphatidyl-1D-myo-inositol 3-phosphate (1-18:1, 2-16:1) => 2 H+ + phosphate + 1-phosphatidyl-1D-myo-inositol (1-18:1, 2-16:1) | cytoplasm | - | SAC1 | -
r_3132: PI 3-P phosphatase (1-16:0, 2-18:1), ER membrane | H2O + 1-phosphatidyl-1D-myo-inositol 3-phosphate (1-16:0, 2-18:1) => 2 H+ + phosphate + 1-phosphatidyl-1D-myo-inositol (1-16:0, 2-18:1) | cytoplasm | - | SAC1 | -
r_3133: PI 3-P phosphatase (1-16:1, 2-18:1), ER membrane | H2O + 1-phosphatidyl-1D-myo-inositol 3-phosphate (1-16:1, 2-18:1) => 2 H+ + phosphate + 1-phosphatidyl-1D-myo-inositol (1-16:1, 2-18:1) | cytoplasm | - | SAC1 | -
r_3134: PI 3-P phosphatase (1-18:0, 2-18:1), ER membrane | H2O + 1-phosphatidyl-1D-myo-inositol 3-phosphate (1-18:0, 2-18:1) => 2 H+ + phosphate + 1-phosphatidyl-1D-myo-inositol (1-18:0, 2-18:1) | cytoplasm | - | SAC1 | -
r_3135: PI 3-P phosphatase (1-18:1, 2-18:1), ER membrane | H2O + 1-phosphatidyl-1D-myo-inositol 3-phosphate (1-18:1, 2-18:1) => 2 H+ + phosphate + 1-phosphatidyl-1D-myo-inositol (1-18:1, 2-18:1) | cytoplasm | - | SAC1 | -
r_3136: PI 3-P phosphatase (1-16:0, 2-16:1), Golgi membrane | H2O + 1-phosphatidyl-1D-myo-inositol 3-phosphate (1-16:0, 2-16:1) => phosphate + 2 H+ + 1-phosphatidyl-1D-myo-inositol (1-16:0, 2-16:1) | cytoplasm | - | SAC1 | -
r_3137: PI 3-P phosphatase (1-16:1, 2-16:1), Golgi membrane | H2O + 1-phosphatidyl-1D-myo-inositol 3-phosphate (1-16:1, 2-16:1) => phosphate + 2 H+ + 1-phosphatidyl-1D-myo-inositol (1-16:1, 2-16:1) | cytoplasm | - | SAC1 | -
r_3138: PI 3-P phosphatase (1-18:0, 2-16:1), Golgi membrane | H2O + 1-phosphatidyl-1D-myo-inositol 3-phosphate (1-18:0, 2-16:1) => phosphate + 2 H+ + 1-phosphatidyl-1D-myo-inositol (1-18:0, 2-16:1) | cytoplasm | - | SAC1 | -
r_3139: PI 3-P phosphatase (1-18:1, 2-16:1), Golgi membrane | H2O + 1-phosphatidyl-1D-myo-inositol 3-phosphate (1-18:1, 2-16:1) => phosphate + 2 H+ + 1-phosphatidyl-1D-myo-inositol (1-18:1, 2-16:1) | cytoplasm | - | SAC1 | -
r_3140: PI 3-P phosphatase (1-16:0, 2-18:1), Golgi membrane | H2O + 1-phosphatidyl-1D-myo-inositol 3-phosphate (1-16:0, 2-18:1) => phosphate + 2 H+ + 1-phosphatidyl-1D-myo-inositol (1-16:0, 2-18:1) | cytoplasm | - | SAC1 | -
r_3141: PI 3-P phosphatase (1-16:1, 2-18:1), Golgi membrane | H2O + 1-phosphatidyl-1D-myo-inositol 3-phosphate (1-16:1, 2-18:1) => phosphate + 2 H+ + 1-phosphatidyl-1D-myo-inositol (1-16:1, 2-18:1) | cytoplasm | - | SAC1 | -
r_3142: PI 3-P phosphatase (1-18:0, 2-18:1), Golgi membrane | H2O + 1-phosphatidyl-1D-myo-inositol 3-phosphate (1-18:0, 2-18:1) => phosphate + 2 H+ + 1-phosphatidyl-1D-myo-inositol (1-18:0, 2-18:1) | cytoplasm | - | SAC1 | -
r_3143: PI 3-P phosphatase (1-18:1, 2-18:1), Golgi membrane | H2O + 1-phosphatidyl-1D-myo-inositol 3-phosphate (1-18:1, 2-18:1) => phosphate + 2 H+ + 1-phosphatidyl-1D-myo-inositol (1-18:1, 2-18:1) | cytoplasm | - | SAC1 | -
r_3168: PI 4-P phosphatase (1-16:0, 2-16:1), Golgi membrane | H2O + 1-phosphatidyl-1D-myo-inositol 4-phosphate (1-16:0, 2-16:1) => phosphate + 2 H+ + 1-phosphatidyl-1D-myo-inositol (1-16:0, 2-16:1) | cytoplasm | - | SAC1 | -
r_3169: PI 4-P phosphatase (1-16:1, 2-16:1), Golgi membrane | H2O + 1-phosphatidyl-1D-myo-inositol 4-phosphate (1-16:1, 2-16:1) => phosphate + 2 H+ + 1-phosphatidyl-1D-myo-inositol (1-16:1, 2-16:1) | cytoplasm | - | SAC1 | -
r_3170: PI 4-P phosphatase (1-18:0, 2-16:1), Golgi membrane | H2O + 1-phosphatidyl-1D-myo-inositol 4-phosphate (1-18:0, 2-16:1) => phosphate + 2 H+ + 1-phosphatidyl-1D-myo-inositol (1-18:0, 2-16:1) | cytoplasm | - | SAC1 | -
r_3171: PI 4-P phosphatase (1-18:1, 2-16:1), Golgi membrane | H2O + 1-phosphatidyl-1D-myo-inositol 4-phosphate (1-18:1, 2-16:1) => phosphate + 2 H+ + 1-phosphatidyl-1D-myo-inositol (1-18:1, 2-16:1) | cytoplasm | - | SAC1 | -
r_3172: PI 4-P phosphatase (1-16:0, 2-18:1), Golgi membrane | H2O + 1-phosphatidyl-1D-myo-inositol 4-phosphate (1-16:0, 2-18:1) => phosphate + 2 H+ + 1-phosphatidyl-1D-myo-inositol (1-16:0, 2-18:1) | cytoplasm | - | SAC1 | -
r_3173: PI 4-P phosphatase (1-16:1, 2-18:1), Golgi membrane | H2O + 1-phosphatidyl-1D-myo-inositol 4-phosphate (1-16:1, 2-18:1) => phosphate + 2 H+ + 1-phosphatidyl-1D-myo-inositol (1-16:1, 2-18:1) | cytoplasm | - | SAC1 | -
r_3174: PI 4-P phosphatase (1-18:0, 2-18:1), Golgi membrane | H2O + 1-phosphatidyl-1D-myo-inositol 4-phosphate (1-18:0, 2-18:1) => phosphate + 2 H+ + 1-phosphatidyl-1D-myo-inositol (1-18:0, 2-18:1) | cytoplasm | - | SAC1 | -
r_3175: PI 4-P phosphatase (1-18:1, 2-18:1), Golgi membrane | H2O + 1-phosphatidyl-1D-myo-inositol 4-phosphate (1-18:1, 2-18:1) => phosphate + 2 H+ + 1-phosphatidyl-1D-myo-inositol (1-18:1, 2-18:1) | cytoplasm | - | SAC1 | -
r_3176: PI 3,5-P2 phosphatase (1-16:0, 2-16:1), cell envelope | H2O + 1-phosphatidyl-1D-myo-inositol 3,5-bisphosphate (1-16:0, 2-16:1) => 2 H+ + 1-phosphatidyl-1D-myo-inositol 3-phosphate (1-16:0, 2-16:1) + phosphate | cytoplasm | - | INP52 or INP53 | -
r_3112: PI 3-P phosphatase (1-16:0, 2-16:1), cell envelope | H2O + 1-phosphatidyl-1D-myo-inositol 3-phosphate (1-16:0, 2-16:1) => 2 H+ + 1-phosphatidyl-1D-myo-inositol (1-16:0, 2-16:1) + phosphate | cytoplasm | - | INP52 or INP53 | -
r_2820: phosphatidylinositol 4-kinase (1-16:0, 2-16:1), cell envelope | H+ + ATP + 1-phosphatidyl-1D-myo-inositol (1-16:0, 2-16:1) => ADP + 1-phosphatidyl-1D-myo-inositol 4-phosphate (1-16:0, 2-16:1) | cytoplasm | - | LSB6 or STT4 | -
r_3144: PI 4-P phosphatase (1-16:0, 2-16:1), cell envelope | 1-phosphatidyl-1D-myo-inositol 4-phosphate (1-16:0, 2-16:1) + H2O => 2 H+ + 1-phosphatidyl-1D-myo-inositol (1-16:0, 2-16:1) + phosphate | cytoplasm | - | INP52 or INP53 | -
r_3177: PI 3,5-P2 phosphatase (1-16:1, 2-16:1), cell envelope | H2O + 1-phosphatidyl-1D-myo-inositol 3,5-bisphosphate (1-16:1, 2-16:1) => 2 H+ + phosphate + 1-phosphatidyl-1D-myo-inositol 3-phosphate (1-16:1, 2-16:1) | cytoplasm | - | INP52 or INP53 | -
r_3113: PI 3-P phosphatase (1-16:1, 2-16:1), cell envelope | H2O + 1-phosphatidyl-1D-myo-inositol 3-phosphate (1-16:1, 2-16:1) => 2 H+ + 1-phosphatidyl-1D-myo-inositol (1-16:1, 2-16:1) + phosphate | cytoplasm | - | INP52 or INP53 | -
r_2821: phosphatidylinositol 4-kinase (1-16:1, 2-16:1), cell envelope | H+ + ATP + 1-phosphatidyl-1D-myo-inositol (1-16:1, 2-16:1) => ADP + 1-phosphatidyl-1D-myo-inositol 4-phosphate (1-16:1, 2-16:1) | cytoplasm | - | LSB6 or STT4 | -
r_3145: PI 4-P phosphatase (1-16:1, 2-16:1), cell envelope | 1-phosphatidyl-1D-myo-inositol 4-phosphate (1-16:1, 2-16:1) + H2O => 2 H+ + 1-phosphatidyl-1D-myo-inositol (1-16:1, 2-16:1) + phosphate | cytoplasm | - | INP52 or INP53 | -
r_3178: PI 3,5-P2 phosphatase (1-18:0, 2-16:1), cell envelope | H2O + 1-phosphatidyl-1D-myo-inositol 3,5-bisphosphate (1-18:0, 2-16:1) => 2 H+ + phosphate + 1-phosphatidyl-1D-myo-inositol 3-phosphate (1-18:0, 2-16:1) | cytoplasm | - | INP52 or INP53 | -
r_3114: PI 3-P phosphatase (1-18:0, 2-16:1), cell envelope | H2O + 1-phosphatidyl-1D-myo-inositol 3-phosphate (1-18:0, 2-16:1) => 2 H+ + 1-phosphatidyl-1D-myo-inositol (1-18:0, 2-16:1) + phosphate | cytoplasm | - | INP52 or INP53 | -
r_2822: phosphatidylinositol 4-kinase (1-18:0, 2-16:1), cell envelope | H+ + ATP + 1-phosphatidyl-1D-myo-inositol (1-18:0, 2-16:1) => ADP + 1-phosphatidyl-1D-myo-inositol 4-phosphate (1-18:0, 2-16:1) | cytoplasm | - | LSB6 or STT4 | -
r_3146: PI 4-P phosphatase (1-18:0, 2-16:1), cell envelope | 1-phosphatidyl-1D-myo-inositol 4-phosphate (1-18:0, 2-16:1) + H2O => 2 H+ + 1-phosphatidyl-1D-myo-inositol (1-18:0, 2-16:1) + phosphate | cytoplasm | - | INP52 or INP53 | -
r_3179: PI 3,5-P2 phosphatase (1-18:1, 2-16:1), cell envelope | H2O + 1-phosphatidyl-1D-myo-inositol 3,5-bisphosphate (1-18:1, 2-16:1) => 2 H+ + phosphate + 1-phosphatidyl-1D-myo-inositol 3-phosphate (1-18:1, 2-16:1) | cytoplasm | - | INP52 or INP53 | -
r_3115: PI 3-P phosphatase (1-18:1, 2-16:1), cell envelope | H2O + 1-phosphatidyl-1D-myo-inositol 3-phosphate (1-18:1, 2-16:1) => 2 H+ + 1-phosphatidyl-1D-myo-inositol (1-18:1, 2-16:1) + phosphate | cytoplasm | - | INP52 or INP53 | -
r_2823: phosphatidylinositol 4-kinase (1-18:1, 2-16:1), cell envelope | H+ + ATP + 1-phosphatidyl-1D-myo-inositol (1-18:1, 2-16:1) => ADP + 1-phosphatidyl-1D-myo-inositol 4-phosphate (1-18:1, 2-16:1) | cytoplasm | - | LSB6 or STT4 | -
r_3147: PI 4-P phosphatase (1-18:1, 2-16:1), cell envelope | 1-phosphatidyl-1D-myo-inositol 4-phosphate (1-18:1, 2-16:1) + H2O => 2 H+ + 1-phosphatidyl-1D-myo-inositol (1-18:1, 2-16:1) + phosphate | cytoplasm | - | INP52 or INP53 | -
r_3180: PI 3,5-P2 phosphatase (1-16:0, 2-18:1), cell envelope | H2O + 1-phosphatidyl-1D-myo-inositol 3,5-bisphosphate (1-16:0, 2-18:1) => 2 H+ + phosphate + 1-phosphatidyl-1D-myo-inositol 3-phosphate (1-16:0, 2-18:1) | cytoplasm | - | INP52 or INP53 | -
r_3116: PI 3-P phosphatase (1-16:0, 2-18:1), cell envelope | H2O + 1-phosphatidyl-1D-myo-inositol 3-phosphate (1-16:0, 2-18:1) => 2 H+ + 1-phosphatidyl-1D-myo-inositol (1-16:0, 2-18:1) + phosphate | cytoplasm | - | INP52 or INP53 | -
r_2824: phosphatidylinositol 4-kinase (1-16:0, 2-18:1), cell envelope | H+ + ATP + 1-phosphatidyl-1D-myo-inositol (1-16:0, 2-18:1) => ADP + 1-phosphatidyl-1D-myo-inositol 4-phosphate (1-16:0, 2-18:1) | cytoplasm | - | LSB6 or STT4 | -
r_3148: PI 4-P phosphatase (1-16:0, 2-18:1), cell envelope | 1-phosphatidyl-1D-myo-inositol 4-phosphate (1-16:0, 2-18:1) + H2O => 2 H+ + 1-phosphatidyl-1D-myo-inositol (1-16:0, 2-18:1) + phosphate | cytoplasm | - | INP52 or INP53 | -
r_3181: PI 3,5-P2 phosphatase (1-16:1, 2-18:1), cell envelope | H2O + 1-phosphatidyl-1D-myo-inositol 3,5-bisphosphate (1-16:1, 2-18:1) => 2 H+ + phosphate + 1-phosphatidyl-1D-myo-inositol 3-phosphate (1-16:1, 2-18:1) | cytoplasm | - | INP52 or INP53 | -
r_3117: PI 3-P phosphatase (1-16:1, 2-18:1), cell envelope | H2O + 1-phosphatidyl-1D-myo-inositol 3-phosphate (1-16:1, 2-18:1) => 2 H+ + 1-phosphatidyl-1D-myo-inositol (1-16:1, 2-18:1) + phosphate | cytoplasm | - | INP52 or INP53 | -
r_2825: phosphatidylinositol 4-kinase (1-16:1, 2-18:1), cell envelope | H+ + ATP + 1-phosphatidyl-1D-myo-inositol (1-16:1, 2-18:1) => ADP + 1-phosphatidyl-1D-myo-inositol 4-phosphate (1-16:1, 2-18:1) | cytoplasm | - | LSB6 or STT4 | -
r_3149: PI 4-P phosphatase (1-16:1, 2-18:1), cell envelope | 1-phosphatidyl-1D-myo-inositol 4-phosphate (1-16:1, 2-18:1) + H2O => 2 H+ + 1-phosphatidyl-1D-myo-inositol (1-16:1, 2-18:1) + phosphate | cytoplasm | - | INP52 or INP53 | -
r_3182: PI 3,5-P2 phosphatase (1-18:0, 2-18:1), cell envelope | H2O + 1-phosphatidyl-1D-myo-inositol 3,5-bisphosphate (1-18:0, 2-18:1) => 2 H+ + phosphate + 1-phosphatidyl-1D-myo-inositol 3-phosphate (1-18:0, 2-18:1) | cytoplasm | - | INP52 or INP53 | -
r_3118: PI 3-P phosphatase (1-18:0, 2-18:1), cell envelope | H2O + 1-phosphatidyl-1D-myo-inositol 3-phosphate (1-18:0, 2-18:1) => 2 H+ + 1-phosphatidyl-1D-myo-inositol (1-18:0, 2-18:1) + phosphate | cytoplasm | - | INP52 or INP53 | -
r_2826: phosphatidylinositol 4-kinase (1-18:0, 2-18:1), cell envelope | H+ + ATP + 1-phosphatidyl-1D-myo-inositol (1-18:0, 2-18:1) => ADP + 1-phosphatidyl-1D-myo-inositol 4-phosphate (1-18:0, 2-18:1) | cytoplasm | - | LSB6 or STT4 | -
r_3150: PI 4-P phosphatase (1-18:0, 2-18:1), cell envelope | 1-phosphatidyl-1D-myo-inositol 4-phosphate (1-18:0, 2-18:1) + H2O => 2 H+ + 1-phosphatidyl-1D-myo-inositol (1-18:0, 2-18:1) + phosphate | cytoplasm | - | INP52 or INP53 | -
r_3183: PI 3,5-P2 phosphatase (1-18:1, 2-18:1), cell envelope | H2O + 1-phosphatidyl-1D-myo-inositol 3,5-bisphosphate (1-18:1, 2-18:1) => 2 H+ + phosphate + 1-phosphatidyl-1D-myo-inositol 3-phosphate (1-18:1, 2-18:1) | cytoplasm | - | INP52 or INP53 | -
r_3119: PI 3-P phosphatase (1-18:1, 2-18:1), cell envelope | H2O + 1-phosphatidyl-1D-myo-inositol 3-phosphate (1-18:1, 2-18:1) => 2 H+ + 1-phosphatidyl-1D-myo-inositol (1-18:1, 2-18:1) + phosphate | cytoplasm | - | INP52 or INP53 | -
r_2827: phosphatidylinositol 4-kinase (1-18:1, 2-18:1), cell envelope | H+ + ATP + 1-phosphatidyl-1D-myo-inositol (1-18:1, 2-18:1) => ADP + 1-phosphatidyl-1D-myo-inositol 4-phosphate (1-18:1, 2-18:1) | cytoplasm | - | LSB6 or STT4 | -
r_3151: PI 4-P phosphatase (1-18:1, 2-18:1), cell envelope | 1-phosphatidyl-1D-myo-inositol 4-phosphate (1-18:1, 2-18:1) + H2O => 2 H+ + 1-phosphatidyl-1D-myo-inositol (1-18:1, 2-18:1) + phosphate | cytoplasm | - | INP52 or INP53 | -
r_3184: PI 3,5-P2 phosphatase (1-16:0, 2-16:1), cytoplasm | H2O + 1-phosphatidyl-1D-myo-inositol 3,5-bisphosphate (1-16:0, 2-16:1) => 2 H+ + phosphate + 1-phosphatidyl-1D-myo-inositol 3-phosphate (1-16:0, 2-16:1) | cytoplasm | - | INP52 or INP53 | -
r_3120: PI 3-P phosphatase (1-16:0, 2-16:1), cytoplasm | H2O + 1-phosphatidyl-1D-myo-inositol 3-phosphate (1-16:0, 2-16:1) => 2 H+ + phosphate + 1-phosphatidyl-1D-myo-inositol (1-16:0, 2-16:1) | cytoplasm | - | YMR1 or INP52 or INP53 | -
r_3185: PI 3,5-P2 phosphatase (1-16:1, 2-16:1), cytoplasm | H2O + 1-phosphatidyl-1D-myo-inositol 3,5-bisphosphate (1-16:1, 2-16:1) => 2 H+ + phosphate + 1-phosphatidyl-1D-myo-inositol 3-phosphate (1-16:1, 2-16:1) | cytoplasm | - | INP52 or INP53 | -
r_3121: PI 3-P phosphatase (1-16:1, 2-16:1), cytoplasm | H2O + 1-phosphatidyl-1D-myo-inositol 3-phosphate (1-16:1, 2-16:1) => 2 H+ + phosphate + 1-phosphatidyl-1D-myo-inositol (1-16:1, 2-16:1) | cytoplasm | - | YMR1 or INP52 or INP53 | -
r_3186: PI 3,5-P2 phosphatase (1-18:0, 2-16:1), cytoplasm | H2O + 1-phosphatidyl-1D-myo-inositol 3,5-bisphosphate (1-18:0, 2-16:1) => 2 H+ + phosphate + 1-phosphatidyl-1D-myo-inositol 3-phosphate (1-18:0, 2-16:1) | cytoplasm | - | INP52 or INP53 | -
r_3122: PI 3-P phosphatase (1-18:0, 2-16:1), cytoplasm | H2O + 1-phosphatidyl-1D-myo-inositol 3-phosphate (1-18:0, 2-16:1) => 2 H+ + phosphate + 1-phosphatidyl-1D-myo-inositol (1-18:0, 2-16:1) | cytoplasm | - | YMR1 or INP52 or INP53 | -
r_3187: PI 3,5-P2 phosphatase (1-18:1, 2-16:1), cytoplasm | H2O + 1-phosphatidyl-1D-myo-inositol 3,5-bisphosphate (1-18:1, 2-16:1) => 2 H+ + phosphate + 1-phosphatidyl-1D-myo-inositol 3-phosphate (1-18:1, 2-16:1) | cytoplasm | - | INP52 or INP53 | -
r_3123: PI 3-P phosphatase (1-18:1, 2-16:1), cytoplasm | H2O + 1-phosphatidyl-1D-myo-inositol 3-phosphate (1-18:1, 2-16:1) => 2 H+ + phosphate + 1-phosphatidyl-1D-myo-inositol (1-18:1, 2-16:1) | cytoplasm | - | YMR1 or INP52 or INP53 | -
r_3188: PI 3,5-P2 phosphatase (1-16:0, 2-18:1), cytoplasm | H2O + 1-phosphatidyl-1D-myo-inositol 3,5-bisphosphate (1-16:0, 2-18:1) => 2 H+ + phosphate + 1-phosphatidyl-1D-myo-inositol 3-phosphate (1-16:0, 2-18:1) | cytoplasm | - | INP52 or INP53 | -
r_3124: PI 3-P phosphatase (1-16:0, 2-18:1), cytoplasm | H2O + 1-phosphatidyl-1D-myo-inositol 3-phosphate (1-16:0, 2-18:1) => 2 H+ + phosphate + 1-phosphatidyl-1D-myo-inositol (1-16:0, 2-18:1) | cytoplasm | - | YMR1 or INP52 or INP53 | -
r_3189: PI 3,5-P2 phosphatase (1-16:1, 2-18:1), cytoplasm | H2O + 1-phosphatidyl-1D-myo-inositol 3,5-bisphosphate (1-16:1, 2-18:1) => 2 H+ + phosphate + 1-phosphatidyl-1D-myo-inositol 3-phosphate (1-16:1, 2-18:1) | cytoplasm | - | INP52 or INP53 | -
r_3125: PI 3-P phosphatase (1-16:1, 2-18:1), cytoplasm | H2O + 1-phosphatidyl-1D-myo-inositol 3-phosphate (1-16:1, 2-18:1) => 2 H+ + phosphate + 1-phosphatidyl-1D-myo-inositol (1-16:1, 2-18:1) | cytoplasm | - | YMR1 or INP52 or INP53 | -
r_3190: PI 3,5-P2 phosphatase (1-18:0, 2-18:1), cytoplasm | H2O + 1-phosphatidyl-1D-myo-inositol 3,5-bisphosphate (1-18:0, 2-18:1) => 2 H+ + phosphate + 1-phosphatidyl-1D-myo-inositol 3-phosphate (1-18:0, 2-18:1) | cytoplasm | - | INP52 or INP53 | -
r_3126: PI 3-P phosphatase (1-18:0, 2-18:1), cytoplasm | H2O + 1-phosphatidyl-1D-myo-inositol 3-phosphate (1-18:0, 2-18:1) => 2 H+ + phosphate + 1-phosphatidyl-1D-myo-inositol (1-18:0, 2-18:1) | cytoplasm | - | YMR1 or INP52 or INP53 | -
r_3191: PI 3,5-P2 phosphatase (1-18:1, 2-18:1), cytoplasm | H2O + 1-phosphatidyl-1D-myo-inositol 3,5-bisphosphate (1-18:1, 2-18:1) => 2 H+ + phosphate + 1-phosphatidyl-1D-myo-inositol 3-phosphate (1-18:1, 2-18:1) | cytoplasm | - | INP52 or INP53 | -
r_3127: PI 3-P phosphatase (1-18:1, 2-18:1), cytoplasm | H2O + 1-phosphatidyl-1D-myo-inositol 3-phosphate (1-18:1, 2-18:1) => 2 H+ + phosphate + 1-phosphatidyl-1D-myo-inositol (1-18:1, 2-18:1) | cytoplasm | - | YMR1 or INP52 or INP53 | -
r_3192: PI 4,5-P2 phosphatase (1-16:0, 2-16:1), cell envelope | 1-phosphatidyl-1D-myo-inositol 4,5-bisphosphate (1-16:0, 2-16:1) + H2O => 2 H+ + 1-phosphatidyl-1D-myo-inositol 4-phosphate (1-16:0, 2-16:1) + phosphate | cytoplasm | - | INP51 or INP52 or INP53 | -
r_3193: PI 4,5-P2 phosphatase (1-16:1, 2-16:1), cell envelope | 1-phosphatidyl-1D-myo-inositol 4,5-bisphosphate (1-16:1, 2-16:1) + H2O => 2 H+ + 1-phosphatidyl-1D-myo-inositol 4-phosphate (1-16:1, 2-16:1) + phosphate | cytoplasm | - | INP51 or INP52 or INP53 | -
r_3194: PI 4,5-P2 phosphatase (1-18:0, 2-16:1), cell envelope | 1-phosphatidyl-1D-myo-inositol 4,5-bisphosphate (1-18:0, 2-16:1) + H2O => 2 H+ + 1-phosphatidyl-1D-myo-inositol 4-phosphate (1-18:0, 2-16:1) + phosphate | cytoplasm | - | INP51 or INP52 or INP53 | -
r_3195: PI 4,5-P2 phosphatase (1-18:1, 2-16:1), cell envelope | 1-phosphatidyl-1D-myo-inositol 4,5-bisphosphate (1-18:1, 2-16:1) + H2O => 2 H+ + 1-phosphatidyl-1D-myo-inositol 4-phosphate (1-18:1, 2-16:1) + phosphate | cytoplasm | - | INP51 or INP52 or INP53 | -
r_3196: PI 4,5-P2 phosphatase (1-16:0, 2-18:1), cell envelope | 1-phosphatidyl-1D-myo-inositol 4,5-bisphosphate (1-16:0, 2-18:1) + H2O => 2 H+ + 1-phosphatidyl-1D-myo-inositol 4-phosphate (1-16:0, 2-18:1) + phosphate | cytoplasm | - | INP51 or INP52 or INP53 | -
r_3197: PI 4,5-P2 phosphatase (1-16:1, 2-18:1), cell envelope | 1-phosphatidyl-1D-myo-inositol 4,5-bisphosphate (1-16:1, 2-18:1) + H2O => 2 H+ + 1-phosphatidyl-1D-myo-inositol 4-phosphate (1-16:1, 2-18:1) + phosphate | cytoplasm | - | INP51 or INP52 or INP53 | -
r_3198: PI 4,5-P2 phosphatase (1-18:0, 2-18:1), cell envelope | 1-phosphatidyl-1D-myo-inositol 4,5-bisphosphate (1-18:0, 2-18:1) + H2O => 2 H+ + 1-phosphatidyl-1D-myo-inositol 4-phosphate (1-18:0, 2-18:1) + phosphate | cytoplasm | - | INP51 or INP52 or INP53 | -
r_3199: PI 4,5-P2 phosphatase (1-18:1, 2-18:1), cell envelope | 1-phosphatidyl-1D-myo-inositol 4,5-bisphosphate (1-18:1, 2-18:1) + H2O => 2 H+ + 1-phosphatidyl-1D-myo-inositol 4-phosphate (1-18:1, 2-18:1) + phosphate | cytoplasm | - | INP51 or INP52 or INP53 | -
r_3200: PI 4,5-P2 phosphatase (1-16:0, 2-16:1), cytoplasm | H2O + 1-phosphatidyl-1D-myo-inositol 4,5-bisphosphate (1-16:0, 2-16:1) => 2 H+ + phosphate + 1-phosphatidyl-1D-myo-inositol 4-phosphate (1-16:0, 2-16:1) | cytoplasm | - | INP51 or INP52 or INP53 | -
r_3152: PI 4-P phosphatase (1-16:0, 2-16:1), cytoplasm | H2O + 1-phosphatidyl-1D-myo-inositol 4-phosphate (1-16:0, 2-16:1) => 2 H+ + phosphate + 1-phosphatidyl-1D-myo-inositol (1-16:0, 2-16:1) | cytoplasm | - | INP52 or INP53 | -
r_3201: PI 4,5-P2 phosphatase (1-16:1, 2-16:1), cytoplasm | H2O + 1-phosphatidyl-1D-myo-inositol 4,5-bisphosphate (1-16:1, 2-16:1) => 2 H+ + phosphate + 1-phosphatidyl-1D-myo-inositol 4-phosphate (1-16:1, 2-16:1) | cytoplasm | - | INP51 or INP52 or INP53 | -
r_3153: PI 4-P phosphatase (1-16:1, 2-16:1), cytoplasm | H2O + 1-phosphatidyl-1D-myo-inositol 4-phosphate (1-16:1, 2-16:1) => 2 H+ + phosphate + 1-phosphatidyl-1D-myo-inositol (1-16:1, 2-16:1) | cytoplasm | - | INP52 or INP53 | -
r_3202: PI 4,5-P2 phosphatase (1-18:0, 2-16:1), cytoplasm | H2O + 1-phosphatidyl-1D-myo-inositol 4,5-bisphosphate (1-18:0, 2-16:1) => 2 H+ + phosphate + 1-phosphatidyl-1D-myo-inositol 4-phosphate (1-18:0, 2-16:1) | cytoplasm | - | INP51 or INP52 or INP53 | -
r_3154: PI 4-P phosphatase (1-18:0, 2-16:1), cytoplasm | H2O + 1-phosphatidyl-1D-myo-inositol 4-phosphate (1-18:0, 2-16:1) => 2 H+ + phosphate + 1-phosphatidyl-1D-myo-inositol (1-18:0, 2-16:1) | cytoplasm | - | INP52 or INP53 | -
r_3203: PI 4,5-P2 phosphatase (1-18:1, 2-16:1), cytoplasm | H2O + 1-phosphatidyl-1D-myo-inositol 4,5-bisphosphate (1-18:1, 2-16:1) => 2 H+ + phosphate + 1-phosphatidyl-1D-myo-inositol 4-phosphate (1-18:1, 2-16:1) | cytoplasm | - | INP51 or INP52 or INP53 | -
r_3155: PI 4-P phosphatase (1-18:1, 2-16:1), cytoplasm | H2O + 1-phosphatidyl-1D-myo-inositol 4-phosphate (1-18:1, 2-16:1) => 2 H+ + phosphate + 1-phosphatidyl-1D-myo-inositol (1-18:1, 2-16:1) | cytoplasm | - | INP52 or INP53 | -
r_3204: PI 4,5-P2 phosphatase (1-16:0, 2-18:1), cytoplasm | H2O + 1-phosphatidyl-1D-myo-inositol 4,5-bisphosphate (1-16:0, 2-18:1) => 2 H+ + phosphate + 1-phosphatidyl-1D-myo-inositol 4-phosphate (1-16:0, 2-18:1) | cytoplasm | - | INP51 or INP52 or INP53 | -
r_3156: PI 4-P phosphatase (1-16:0, 2-18:1), cytoplasm | H2O + 1-phosphatidyl-1D-myo-inositol 4-phosphate (1-16:0, 2-18:1) => 2 H+ + phosphate + 1-phosphatidyl-1D-myo-inositol (1-16:0, 2-18:1) | cytoplasm | - | INP52 or INP53 | -
r_3205: PI 4,5-P2 phosphatase (1-16:1, 2-18:1), cytoplasm | H2O + 1-phosphatidyl-1D-myo-inositol 4,5-bisphosphate (1-16:1, 2-18:1) => 2 H+ + phosphate + 1-phosphatidyl-1D-myo-inositol 4-phosphate (1-16:1, 2-18:1) | cytoplasm | - | INP51 or INP52 or INP53 | -
r_3157: PI 4-P phosphatase (1-16:1, 2-18:1), cytoplasm | H2O + 1-phosphatidyl-1D-myo-inositol 4-phosphate (1-16:1, 2-18:1) => 2 H+ + phosphate + 1-phosphatidyl-1D-myo-inositol (1-16:1, 2-18:1) | cytoplasm | - | INP52 or INP53 | -
r_3206: PI 4,5-P2 phosphatase (1-18:0, 2-18:1), cytoplasm | H2O + 1-phosphatidyl-1D-myo-inositol 4,5-bisphosphate (1-18:0, 2-18:1) => 2 H+ + phosphate + 1-phosphatidyl-1D-myo-inositol 4-phosphate (1-18:0, 2-18:1) | cytoplasm | - | INP51 or INP52 or INP53 | -
r_3158: PI 4-P phosphatase (1-18:0, 2-18:1), cytoplasm | H2O + 1-phosphatidyl-1D-myo-inositol 4-phosphate (1-18:0, 2-18:1) => 2 H+ + phosphate + 1-phosphatidyl-1D-myo-inositol (1-18:0, 2-18:1) | cytoplasm | - | INP52 or INP53 | -
r_3207: PI 4,5-P2 phosphatase (1-18:1, 2-18:1), cytoplasm | H2O + 1-phosphatidyl-1D-myo-inositol 4,5-bisphosphate (1-18:1, 2-18:1) => 2 H+ + phosphate + 1-phosphatidyl-1D-myo-inositol 4-phosphate (1-18:1, 2-18:1) | cytoplasm | - | INP51 or INP52 or INP53 | -
r_3159: PI 4-P phosphatase (1-18:1, 2-18:1), cytoplasm | H2O + 1-phosphatidyl-1D-myo-inositol 4-phosphate (1-18:1, 2-18:1) => 2 H+ + phosphate + 1-phosphatidyl-1D-myo-inositol (1-18:1, 2-18:1) | cytoplasm | - | INP52 or INP53 | -
r_3208: PI 4,5-P2 phosphatase (1-16:0, 2-16:1), ER membrane | H2O + 1-phosphatidyl-1D-myo-inositol 4,5-bisphosphate (1-16:0, 2-16:1) => 2 H+ + phosphate + 1-phosphatidyl-1D-myo-inositol 4-phosphate (1-16:0, 2-16:1) | cytoplasm | - | INP54 | -
r_3160: PI 4-P phosphatase (1-16:0, 2-16:1), ER membrane | H2O + 1-phosphatidyl-1D-myo-inositol 4-phosphate (1-16:0, 2-16:1) => 2 H+ + phosphate + 1-phosphatidyl-1D-myo-inositol (1-16:0, 2-16:1) | cytoplasm | - | SAC1 | -
r_3209: PI 4,5-P2 phosphatase (1-16:1, 2-16:1), ER membrane | H2O + 1-phosphatidyl-1D-myo-inositol 4,5-bisphosphate (1-16:1, 2-16:1) => 2 H+ + phosphate + 1-phosphatidyl-1D-myo-inositol 4-phosphate (1-16:1, 2-16:1) | cytoplasm | - | INP54 | -
r_3161: PI 4-P phosphatase (1-16:1, 2-16:1), ER membrane | H2O + 1-phosphatidyl-1D-myo-inositol 4-phosphate (1-16:1, 2-16:1) => 2 H+ + phosphate + 1-phosphatidyl-1D-myo-inositol (1-16:1, 2-16:1) | cytoplasm | - | SAC1 | -
r_3210: PI 4,5-P2 phosphatase (1-18:0, 2-16:1), ER membrane | H2O + 1-phosphatidyl-1D-myo-inositol 4,5-bisphosphate (1-18:0, 2-16:1) => 2 H+ + phosphate + 1-phosphatidyl-1D-myo-inositol 4-phosphate (1-18:0, 2-16:1) | cytoplasm | - | INP54 | -
r_3162: PI 4-P phosphatase (1-18:0, 2-16:1), ER membrane | H2O + 1-phosphatidyl-1D-myo-inositol 4-phosphate (1-18:0, 2-16:1) => 2 H+ + phosphate + 1-phosphatidyl-1D-myo-inositol (1-18:0, 2-16:1) | cytoplasm | - | SAC1 | -
r_3211: PI 4,5-P2 phosphatase (1-18:1, 2-16:1), ER membrane | H2O + 1-phosphatidyl-1D-myo-inositol 4,5-bisphosphate (1-18:1, 2-16:1) => 2 H+ + phosphate + 1-phosphatidyl-1D-myo-inositol 4-phosphate (1-18:1, 2-16:1) | cytoplasm | - | INP54 | -
r_3163: PI 4-P phosphatase (1-18:1, 2-16:1), ER membrane | H2O + 1-phosphatidyl-1D-myo-inositol 4-phosphate (1-18:1, 2-16:1) => 2 H+ + phosphate + 1-phosphatidyl-1D-myo-inositol (1-18:1, 2-16:1) | cytoplasm | - | SAC1 | -
r_3212: PI 4,5-P2 phosphatase (1-16:0, 2-18:1), ER membrane | H2O + 1-phosphatidyl-1D-myo-inositol 4,5-bisphosphate (1-16:0, 2-18:1) => 2 H+ + phosphate + 1-phosphatidyl-1D-myo-inositol 4-phosphate (1-16:0, 2-18:1) | cytoplasm | - | INP54 | -
r_3164: PI 4-P phosphatase (1-16:0, 2-18:1), ER membrane | H2O + 1-phosphatidyl-1D-myo-inositol 4-phosphate (1-16:0, 2-18:1) => 2 H+ + phosphate + 1-phosphatidyl-1D-myo-inositol (1-16:0, 2-18:1) | cytoplasm | - | SAC1 | -
r_3213: PI 4,5-P2 phosphatase (1-16:1, 2-18:1), ER membrane | H2O + 1-phosphatidyl-1D-myo-inositol 4,5-bisphosphate (1-16:1, 2-18:1) => 2 H+ + phosphate + 1-phosphatidyl-1D-myo-inositol 4-phosphate (1-16:1, 2-18:1) | cytoplasm | - | INP54 | -
r_3165: PI 4-P phosphatase (1-16:1, 2-18:1), ER membrane | H2O + 1-phosphatidyl-1D-myo-inositol 4-phosphate (1-16:1, 2-18:1) => 2 H+ + phosphate + 1-phosphatidyl-1D-myo-inositol (1-16:1, 2-18:1) | cytoplasm | - | SAC1 | -
r_3214: PI 4,5-P2 phosphatase (1-18:0, 2-18:1), ER membrane | H2O + 1-phosphatidyl-1D-myo-inositol 4,5-bisphosphate (1-18:0, 2-18:1) => 2 H+ + phosphate + 1-phosphatidyl-1D-myo-inositol 4-phosphate (1-18:0, 2-18:1) | cytoplasm | - | INP54 | -
r_3166: PI 4-P phosphatase (1-18:0, 2-18:1), ER membrane | H2O + 1-phosphatidyl-1D-myo-inositol 4-phosphate (1-18:0, 2-18:1) => 2 H+ + phosphate + 1-phosphatidyl-1D-myo-inositol (1-18:0, 2-18:1) | cytoplasm | - | SAC1 | -
r_3215: PI 4,5-P2 phosphatase (1-18:1, 2-18:1), ER membrane | H2O + 1-phosphatidyl-1D-myo-inositol 4,5-bisphosphate (1-18:1, 2-18:1) => 2 H+ + phosphate + 1-phosphatidyl-1D-myo-inositol 4-phosphate (1-18:1, 2-18:1) | cytoplasm | - | INP54 | -
r_3167: PI 4-P phosphatase (1-18:1, 2-18:1), ER membrane | H2O + 1-phosphatidyl-1D-myo-inositol 4-phosphate (1-18:1, 2-18:1) => 2 H+ + phosphate + 1-phosphatidyl-1D-myo-inositol (1-18:1, 2-18:1) | cytoplasm | - | SAC1 | -

Genes: VIP1, DDP1, INM2, INM1, INO1, PIS1, LSB6, STT4, PIK1, INP52, INP53, YMR1, SAC1, INP51, INP54